One subsystem of Lactobacillus helveticus R0052 (Tjmoutinho/Lactobacillus), a genome-scale metabolic model of Lactobacillus helveticus R0052: 7 reactions and 1 gene.
The model file names no subsystems; reactions are grouped by the subsystem or pathway that their identifiers have in BiGG, VMH, KEGG or MetaCyc, so a group may be only a fragment of its pathway.

1. L-Tyrosine:2-oxoglutarate aminotransferase, EC 2.6.1.1, 2.6.1.5, 2.6.1.57
   2-Oxoglutarate + L-Tyrosine <=> L-Glutamate + p-hydroxyphenylpyruvate  (cytosol)
   Genes: 880633_._7_._peg_._771

2. all-trans-octaprenyl-diphosphate:4-hydroxybenzoate 3-octaprenyltransferase, EC 2.5.1.-, 2.5.1.39
   4-Hydroxybenzoate + Farnesylfarnesylgeraniol => PPi + H+ + 3-Octaprenyl-4-hydroxybenzoate  (cytosol)

3. 3-octaprenyl-4-hydroxybenzoate carboxy-lyase, EC 4.1.1.-
   H+ + 3-Octaprenyl-4-hydroxybenzoate => CO2 + 2-Octaprenylphenol  (cytosol)

4. S-adenosyl-L-methionine:3-(all-trans-octaprenyl)benzene-1,2-diol 2-O-methyltransferase, EC 2.1.1.222
   S-Adenosyl-L-methionine + 2-Octaprenyl-6-hydroxyphenol => S-Adenosyl-homocysteine + H+ + 2-Octaprenyl-6-methoxyphenol  (cytosol)

5. rxn03397_c, EC 2.1.1.201
   S-Adenosyl-L-methionine + 2-Octaprenyl-6-methoxy-1,4-benzoquinone => S-Adenosyl-homocysteine + H+ + 2-Octaprenyl-3-methyl-6-methoxy-1,4-benzoquinone  (cytosol)

6. 2-Octaprenyl-3-methyl-6-methoxy-1,4-benzoquinone ,NADPH2:oxygen oxidoreductase, EC 1.14.13.-
   NADPH + O2 + H+ + 2-Octaprenyl-3-methyl-6-methoxy-1,4-benzoquinone => H2O + NADP + 2-Octaprenyl-3-methyl-5-hydroxy-6-methoxy-1,4-benzoquinone  (cytosol)

7. 3-demethylubiquinone-9 3-o-methyltransferase, EC 2.1.1.64
   S-Adenosyl-L-methionine + 2-Octaprenyl-3-methyl-5-hydroxy-6-methoxy-1,4-benzoquinone => S-Adenosyl-homocysteine + H+ + Ubiquinone-8  (cytosol)

Subsystem: Ubiquinone and other terpenoid-quinone biosynthesis